Cardiolipin Biosynthesis CL(a-13:0/18:2(9Z,11Z)/i-14:0/18:2(9Z,11Z)) (SMP0043465, PW044369)

Organism: Homo sapiens
Category: Disease

Summary:
Cardiolipin (CL) is an important component of the inner mitochondrial membrane where it constitutes about 20% of the total lipid composition. It is essential for the optimal function of numerous enzymes that are involved in mitochondrial energy metabolism. (Wikipedia) Cardiolipin biosynthesis occurs mainly in the mitochondria, but there also exists an alternative synthesis route for CDP-diacylglycerol that takes place in the endoplasmic reticulum. This second route may supplement this pathway. All membrane-localized enzymes are coloured dark green in the image. First, dihydroxyacetone phosphate (or glycerone phosphate) from glycolysis is used by the cytosolic enzyme glycerol-3-phosphate dehydrogenase [NAD(+)] to synthesize sn-glycerol 3-phosphate. Second, the mitochondrial outer membrane enzyme glycerol-3-phosphate acyltransferase esterifies an acyl-group to the sn-1 position of sn-glycerol 3-phosphate to form 1-acyl-sn-glycerol 3-phosphate (lysophosphatidic acid or LPA). Third, the enzyme 1-acyl-sn-glycerol-3-phosphate acyltransferase converts LPA into phosphatidic acid (PA or 1,2-diacyl-sn-glycerol 3-phosphate) by esterifying an acyl-group to the sn-2 position of the glycerol backbone. PA is then transferred to the inner mitochondrial membrane to continue cardiolipin synthesis. Fourth, magnesium-dependent phosphatidate cytidylyltransferase catalyzes the conversion of PA into CDP-diacylglycerol. Fifth, CDP-diacylglycerol--glycerol-3-phosphate 3-phosphatidyltransferase synthesizes phosphatidylglycerophosphate (PGP). Sixth, phosphatidylglycerophosphatase and protein-tyrosine phosphatase dephosphorylates PGP to form phosphatidylglycerol (PG). Last, cardiolipin synthase catalyzes the synthesis of cardiolipin by transferring a phosphatidyl group from a second CDP-diacylglycerol to PG. It requires a divalent metal cation cofactor. Newly synthesized cardiolipins undergo remodeling, a process carried out by the enzyme tafazzin. A mutated tafazzin gene disrupts this post-synthetic remodeling and causes Barth syndrome (BTHS), an X-linked human disease (PMID: 16973164). BTHS patients seem to lack acyl specificity and consequently, many potential cardiolipin species can exist (PMID: 16226238).

Reactions and transport:
1. NADH + Dihydroxyacetone phosphate + Hydrogen Ion => NAD + Glycerol 3-phosphate; enzyme: Glycerol-3-phosphate dehydrogenase [NAD(+)], cytoplasmic (GPD1)
2. Anteisotridecanoyl-CoA + Glycerol 3-phosphate => Coenzyme A + LPA(a-13:0/0:0); enzyme: Glycerol-3-phosphate acyltransferase 1, mitochondrial (GPAM)
3. LPA(a-13:0/0:0) + (9Z,11Z)-Octadecadienoyl-CoA => Coenzyme A + PA(a-13:0/18:2(9Z,11Z)); enzyme: 1-acyl-sn-glycerol-3-phosphate acyltransferase epsilon (AGPAT5)
4. Cytidine triphosphate + PA(a-13:0/18:2(9Z,11Z)) => CDP-DG(a-13:0/18:2(9Z,11Z)) + Pyrophosphate; enzyme: Phosphatidate cytidylyltransferase 2 (CDS2); EC 2.7.7.41
5. CDP-DG(a-13:0/18:2(9Z,11Z)) + Glycerol 3-phosphate => Cytidine monophosphate + PGP(a-13:0/18:2(9Z,11Z)); enzyme: CDP-diacylglycerol--glycerol-3-phosphate 3-phosphatidyltransferase, mitochondrial (PGS1); EC 2.7.8.5
6. Water + PGP(a-13:0/18:2(9Z,11Z)) => PG(a-13:0/18:2(9Z,11Z)) + Phosphate; enzyme: Phosphatidylglycerophosphatase and protein-tyrosine phosphatase 1 (PTPMT1)
7. PG(a-13:0/18:2(9Z,11Z)) + CDP-DG(i-14:0/18:2(9Z,11Z)) => Cytidine monophosphate + CL(a-13:0/18:2(9Z,11Z)/i-14:0/18:2(9Z,11Z)); enzyme: Cardiolipin synthase (CRLS1)

Linked pathways:
Glycolysis via Dihydroxyacetone phosphate

Proteins:
Phosphatidate cytidylyltransferase 2 (CDS2, O95674); Cardiolipin synthase (CRLS1, Q9UJA2); CDP-diacylglycerol--glycerol-3-phosphate 3-phosphatidyltransferase, mitochondrial (PGS1, Q32NB8); Glycerol-3-phosphate acyltransferase 1, mitochondrial (GPAM, Q9HCL2); Glycerol-3-phosphate dehydrogenase [NAD(+)], cytoplasmic (GPD1, P21695); Phosphatidylglycerophosphatase and protein-tyrosine phosphatase 1 (PTPMT1, Q8WUK0); 1-acyl-sn-glycerol-3-phosphate acyltransferase epsilon (AGPAT5, Q9NUQ2)

Metabolites:
(9Z,11Z)-Octadecadienoyl-CoA; Anteisotridecanoyl-CoA; CDP-DG(a-13:0/18:2(9Z,11Z)); CDP-DG(i-14:0/18:2(9Z,11Z)); CL(a-13:0/18:2(9Z,11Z)/i-14:0/18:2(9Z,11Z)); Coenzyme A; Cytidine monophosphate; Cytidine triphosphate; Dihydroxyacetone phosphate; Glycerol 3-phosphate; Hydrogen Ion; LPA(a-13:0/0:0); NAD; NADH; PA(a-13:0/18:2(9Z,11Z)); PG(a-13:0/18:2(9Z,11Z)); PGP(a-13:0/18:2(9Z,11Z)); Phosphate; Pyrophosphate; Water

References:
PMID 16678169, PMID 21173190, PMID 22409430, PMID 18238778, PMID 16460752, PMID 24549054, PMID 7772607, PMID 14702039, PMID 17974005